AGORA2 Streptococcus thermophilus LMD 9: Nucleotide sugar metabolism
Organism: Streptococcus thermophilus LMD 9
4 reactions and 7 genes.

1. CDP-3,6-dideoxy-D-glucose 2-epimerase
   CDP-3,6-dideoxy-D-glucose <-> CDP-3,6-dideoxy-D-mannose  (cytosol)
   Genes: WP_011681363.1

2. Glucose-1-Phosphate Thymidylyltransferase, EC 2.7.7.24
   dTTP + D-Glucose 1-phosphate + H+ -> dTDP-glucose(2-) + Diphosphate  (cytosol)
   Genes: WP_011681286.1 or STER_RS06035
   MetaNetX MNXR69063

3. DTDPglucose 4, 6-Dehydratase, EC 4.2.1.46
   dTDP-glucose(2-) -> dTDP-4-dehydro-6-deoxy-alpha-D-glucose(2-) + H2O  (cytosol)
   Genes: STER_RS06025 or rfbB
   MetaNetX MNXR5009

4. ATP:D-ribose-5-phosphate 1-phosphotransferase
   ATP + alpha-D-Ribose 5-phosphate <-> ADP + H+ + D-Ribose 1,5-bisphosphate  (cytosol)
   Genes: STER_RS03885 or WP_011227082.1

Genes: WP_011681363.1, WP_011681286.1, STER_RS06035, STER_RS03885, WP_011227082.1, STER_RS06025, rfbB